AGORA2 Staphylococcus aureus subsp aureus MRSA252: genome-scale metabolic model of Staphylococcus aureus subsp aureus MRSA252 (version 2.01)
AGORA2 reconstructs the metabolism of human-associated microbes: drafts from KBase/ModelSEED refined with the DEMETER pipeline (Heinken et al. 2023, PMID 36658342).

The model has 1394 reactions, 1161 metabolites and 823 genes. Metabolites by compartment: cytosol 994, extracellular space 167.

Subsystems (reactions, genes):
- Transport, extracellular: 186, 145
- Exchange/demand reaction: 184, 111
- Glycerophospholipid metabolism: 160, 22
- Fatty acid synthesis: 119, 9
- Cell wall biosynthesis: 74, 31
- Nucleotide interconversion: 67, 30
- Valine, leucine, and isoleucine metabolism: 34, 26
- Glycolysis/gluconeogenesis: 33, 33
- Ubiquinone and other terpenoid-quinone biosynthesis: 24, 11
- Folate metabolism: 24, 18
- Pyrimidine synthesis: 23, 14
- Citric acid cycle: 22, 23
- Arginine and proline metabolism: 22, 26
- Pyruvate metabolism: 22, 27
- Glycine, serine, alanine, and threonine metabolism: 22, 23
- Pentose phosphate pathway: 20, 19
- Methionine and cysteine metabolism: 19, 20
- Peptide metabolism: 18, 3
- Histidine metabolism: 17, 16
- Aminosugar metabolism: 13, 16
- Vitamin B2 metabolism: 13, 12
- Reactions with no subsystem: 13, 19
- Thiamine metabolism: 12, 9
- Vitamin B12 metabolism: 11, 3
- CoA synthesis: 11, 10
- Purine synthesis: 11, 11
- Phenylalanine metabolism: 11, 11
- Purine catabolism: 10, 9
- Heme synthesis: 10, 10
- Pyrimidine catabolism: 10, 4
- NAD metabolism: 10, 8
- Galactose metabolism: 9, 6
- Tryptophan metabolism: 9, 15
- Fatty acid oxidation: 9, 8
- Alanine and aspartate metabolism: 8, 8
- Terpenoid backbone biosynthesis: 8, 5
- Lysine metabolism: 7, 7
- Drug metabolism: 7, 5
- Urea cycle: 7, 6
- Glutamate metabolism: 7, 8
- Glyoxylate and dicarboxylate metabolism: 7, 9
- Glutathione metabolism: 6, 4
- Fructose and mannose metabolism: 6, 6
- Propanoate metabolism: 5, 7
- Cholesterol metabolism: 5, 4
- Squalene and cholesterol synthesis: 5, 6
- Starch and sucrose metabolism: 5, 4
- Unassigned: 5, 4
- Beta-alanine metabolism: 4, 3
- Butanoate metabolism: 4, 5
- Nucleotide salvage pathway: 4, 4
- Biotin metabolism: 4, 5
- Pentose and glucuronate interconversions: 3, 3
- Naphthalene degradation: 3, 1
- Inositol phosphate metabolism: 3, 1
- Tyrosine metabolism: 3, 4
- ROS detoxification: 3, 8
- Polycyclic aromatic hydrocarbon degradation: 2, 1
- Vitamin B6 metabolism: 2, 3
- Aminobenzoate degradation: 2, 2
- Methane metabolism: 2, 2
- Oxidative phosphorylation: 2, 5
- tRNA Charging: 2, 2
- Nitrogen metabolism: 2, 1
- Sulfur metabolism: 2, 5
- Benzoate degradation: 1, 1
- Tetrahydrobiopterin metabolism: 1, 1
- Miscellaneous: 1, 0
- Selenoamino acid metabolism: 1, 1
- Biosynthesis of siderophore group nonribosomal peptides: 1, 1
- Lipoate metabolism: 1, 2
- Others: 1, 1